One subsystem of 912594.4 (emmamglass/ProbioticsAndWomensHealth), a genome-scale metabolic model of Mycolicibacterium iranicum: 7 reactions and 9 genes.
The model file names no subsystems; reactions are grouped by the subsystem or pathway that their identifiers have in BiGG, VMH, KEGG or MetaCyc, so a group may be only a fragment of its pathway.
Identifiers like mauu:NCTC10437_01203 are KEGG genes, often of other species, which seem to stand in for this genome's matching genes.

1. 3-Sulfino-L-alanine carboxy-lyase, EC 4.1.1.15, 4.1.1.29
   3-Sulfinoalanine + H+ => Hypotaurine + CO2  (cytosol)
   Genes: mauu:NCTC10437_01203

2. 3-Sulfo-L-Alanine Carboxy-Lyase (Taurine-Forming), EC 4.1.1.-, 4.1.1.15, 4.1.1.29
   L-Cysteate + H+ => CO2 + Taurine  (cytosol)
   Genes: mauu:NCTC10437_01203

3. Taurine, 2-oxoglutarate:O2 oxidoreductase (sulfite-forming), EC 1.14.11.17
   O2 + 2-Oxoglutarate + Taurine => Aminoacetaldehyde + CO2 + Succinate + Sulfite  (cytosol)
   Genes: acc:BDGL_001190 or mcb:Mycch_0147

4. (5-L-Glutamyl)-Peptide:Taurine 5-Glutamyltransferase, EC 2.3.2.2
   (5-L-Glutamyl)-peptide + Taurine <=> 5-Glutamyl-taurine + Peptide  (cytosol)
   Genes: hpaz:K756_11830 or amd:AMED_0106 or mauu:NCTC10437_02532

5. Taurine:2-oxoglutarate aminotransferase, EC 2.6.1.55
   2-Oxoglutarate + Taurine <=> Sulfoacetaldehyde + L-Glutamate  (cytosol)
   Genes: msp:Mspyr1_51330

6. Acetyl-Coa:Phosphate Acetyltransferase, EC 2.3.1.8
   Phosphate + Acetyl-CoA <=> CoA + Acetylphosphate  (cytosol)
   Genes: mauu:NCTC10437_00537

7. Acetate Kinase (Ec:2.7.2.1), EC 2.7.2.15
   ATP + Acetate <=> ADP + Acetylphosphate  (cytosol)
   Genes: mvq:MYVA_0543

Genes: acc:BDGL_001190, mcb:Mycch_0147, mauu:NCTC10437_01203, hpaz:K756_11830, amd:AMED_0106, mauu:NCTC10437_02532, mauu:NCTC10437_00537, mvq:MYVA_0543, msp:Mspyr1_51330

Subsystem: Taurine and hypotaurine metabolism